# Cardiolipin Biosynthesis CL(a-13:0/a-17:0/a-15:0/i-12:0) (SMP0044331, PW045235)

Organism: Homo sapiens
Category: Disease

## Description
Cardiolipin (CL) is an important component of the inner mitochondrial membrane where it constitutes about 20% of the total lipid composition. It is essential for the optimal function of numerous enzymes that are involved in mitochondrial energy metabolism. (Wikipedia) Cardiolipin biosynthesis occurs mainly in the mitochondria, but there also exists an alternative synthesis route for CDP-diacylglycerol that takes place in the endoplasmic reticulum. This second route may supplement this pathway. All membrane-localized enzymes are coloured dark green in the image. First, dihydroxyacetone phosphate (or glycerone phosphate) from glycolysis is used by the cytosolic enzyme glycerol-3-phosphate dehydrogenase [NAD(+)] to synthesize sn-glycerol 3-phosphate. Second, the mitochondrial outer membrane enzyme glycerol-3-phosphate acyltransferase esterifies an acyl-group to the sn-1 position of sn-glycerol 3-phosphate to form 1-acyl-sn-glycerol 3-phosphate (lysophosphatidic acid or LPA). Third, the enzyme 1-acyl-sn-glycerol-3-phosphate acyltransferase converts LPA into phosphatidic acid (PA or 1,2-diacyl-sn-glycerol 3-phosphate) by esterifying an acyl-group to the sn-2 position of the glycerol backbone. PA is then transferred to the inner mitochondrial membrane to continue cardiolipin synthesis. Fourth, magnesium-dependent phosphatidate cytidylyltransferase catalyzes the conversion of PA into CDP-diacylglycerol. Fifth, CDP-diacylglycerol--glycerol-3-phosphate 3-phosphatidyltransferase synthesizes phosphatidylglycerophosphate (PGP). Sixth, phosphatidylglycerophosphatase and protein-tyrosine phosphatase dephosphorylates PGP to form phosphatidylglycerol (PG). Last, cardiolipin synthase catalyzes the synthesis of cardiolipin by transferring a phosphatidyl group from a second CDP-diacylglycerol to PG. It requires a divalent metal cation cofactor. Newly synthesized cardiolipins undergo remodeling, a process carried out by the enzyme tafazzin. A mutated tafazzin gene disrupts this post-synthetic remodeling and causes Barth syndrome (BTHS), an X-linked human disease (PMID: 16973164). BTHS patients seem to lack acyl specificity and consequently, many potential cardiolipin species can exist (PMID: 16226238).

## Reactions
1. NADH + Dihydroxyacetone phosphate + Hydrogen Ion => NAD + Glycerol 3-phosphate; catalyst: Glycerol-3-phosphate dehydrogenase [NAD(+)], cytoplasmic (GPD1)
2. Anteisotridecanoyl-CoA + Glycerol 3-phosphate => Coenzyme A + LPA(a-13:0/0:0); catalyst: Glycerol-3-phosphate acyltransferase 1, mitochondrial (GPAM)
3. Anteisoheptadecanoyl-CoA + LPA(a-13:0/0:0) => Coenzyme A + PA(a-13:0/a-17:0); catalyst: 1-acyl-sn-glycerol-3-phosphate acyltransferase epsilon (AGPAT5)
4. Cytidine triphosphate + PA(a-13:0/a-17:0) => CDP-DG(a-13:0/a-17:0) + Pyrophosphate; catalyst: Phosphatidate cytidylyltransferase 2 (CDS2); EC 2.7.7.41
5. CDP-DG(a-13:0/a-17:0) + Glycerol 3-phosphate => Cytidine monophosphate + PGP(a-13:0/a-17:0); catalyst: CDP-diacylglycerol--glycerol-3-phosphate 3-phosphatidyltransferase, mitochondrial (PGS1); EC 2.7.8.5
6. Water + PGP(a-13:0/a-17:0) => PG(a-13:0/a-17:0) + Phosphate; catalyst: Phosphatidylglycerophosphatase and protein-tyrosine phosphatase 1 (PTPMT1)
7. PG(a-13:0/a-17:0) + CDP-DG(a-15:0/i-12:0) => Cytidine monophosphate + CL(a-13:0/a-17:0/a-15:0/i-12:0); catalyst: Cardiolipin synthase (CRLS1)

## Linked pathways
Glycolysis via Dihydroxyacetone phosphate

## Proteins
Phosphatidate cytidylyltransferase 2 (CDS2, O95674); Cardiolipin synthase (CRLS1, Q9UJA2); CDP-diacylglycerol--glycerol-3-phosphate 3-phosphatidyltransferase, mitochondrial (PGS1, Q32NB8); Glycerol-3-phosphate acyltransferase 1, mitochondrial (GPAM, Q9HCL2); Glycerol-3-phosphate dehydrogenase [NAD(+)], cytoplasmic (GPD1, P21695); Phosphatidylglycerophosphatase and protein-tyrosine phosphatase 1 (PTPMT1, Q8WUK0); 1-acyl-sn-glycerol-3-phosphate acyltransferase epsilon (AGPAT5, Q9NUQ2)

## Metabolites
Anteisoheptadecanoyl-CoA; Anteisotridecanoyl-CoA; CDP-DG(a-13:0/a-17:0); CDP-DG(a-15:0/i-12:0); CL(a-13:0/a-17:0/a-15:0/i-12:0); Coenzyme A; Cytidine monophosphate; Cytidine triphosphate; Dihydroxyacetone phosphate; Glycerol 3-phosphate; Hydrogen Ion; LPA(a-13:0/0:0); NAD; NADH; PA(a-13:0/a-17:0); PG(a-13:0/a-17:0); PGP(a-13:0/a-17:0); Phosphate; Pyrophosphate; Water

## References
PMID 16678169, PMID 21173190, PMID 22409430, PMID 18238778, PMID 16460752, PMID 24549054, PMID 7772607, PMID 14702039, PMID 17974005